Alternate Carbon source in an organism or community that the file does not name
Subsystem of iECIAI39_1322 (pascalaldo/bigg_models_data), a genome-scale metabolic model of an organism or community that the file does not name. It holds 3 reactions and 5 genes.
The model file names no subsystems; reactions are grouped by the subsystem or pathway that their identifiers have in BiGG, VMH, KEGG or MetaCyc, so a group may be only a fragment of its pathway.

- D Galactosamine [periplasm] + Phosphoenolpyruvate [cytosol] → D Galactosamine 6 phosphate [cytosol] + Pyruvate [cytosol]. D Galactosamine transport via PEPPyr periplasm, encoded by ECIAI39_3635 and ECIAI39_3639 and ECIAI39_3640 and ECIAI39_3641.
- D Galactosamine 6 phosphate + H2O → Ammonium + D Tagatose 6 phosphate in the cytosol. N Acetyl D Galactosamine 6 phosphate isomerase (EC 3.5.99, 5.3.1.-), encoded by ECIAI39_3642.
- N Acetyl D galactosamine 6 phosphate + H2O → D Galactosamine 6 phosphate + Ammonium in the cytosol. D Galactosamine 6 phosphate isomerase, encoded by ECIAI39_3642.